Drug metabolism in Homo sapiens (part 1 of 4)
Subsystem of blankName (QuantitativeBiology/ai-hackathon-humangem), a genome-scale metabolic model of Homo sapiens. It holds 572 reactions and 55 genes.

1. uptake of 1-OH-midazolam-glucuronide into hepatocytes
   1'-OH-midazolam-glucuronide [extracellular] ⇌ 1'-OH-midazolam-glucuronide [cytosol]
   Evidence: PMID 17498391

2. 1HMDGLUCitr
   1'-OH-midazolam-glucuronide [endoplasmic reticulum] ⇌ 1'-OH-midazolam-glucuronide [cytosol]

3. beta oxidation of 3-S-hydroxy-pravastatin-CoA to tatranor-CoA derivative in hepatocytes, mitochondria, EC 1.3.99.-, 4.2.1.17, 1.1.1.211, 2.3.1.16
   2 CoA + 2 FAD + 2 H2O + 2 NAD+ + 3'-S-hydroxy-pravastatin-CoA → 2 acetyl-CoA + 2 FADH2 + 2 H+ + 2 NADH + O2 + 3'-S-hydroxy-pravastatin-tetranor-CoA  (mitochondria)
   Genes: ACADVL or HADHA or HADHB
   Evidence: PMID 1680649

4. 3HPVSTETCOAitm
   3'-S-hydroxy-pravastatin-tetranor-CoA [mitochondria] ⇌ 3'-S-hydroxy-pravastatin-tetranor-CoA [cytosol]

5. 3HPVSTETCOAitx
   3'-S-hydroxy-pravastatin-tetranor-CoA [peroxisome] ⇌ 3'-S-hydroxy-pravastatin-tetranor-CoA [cytosol]

6. 3HPVSTEThc
   H2O + 3'-S-hydroxy-pravastatin-tetranor-CoA → CoA + H+ + 3'-S-hydroxy-pravastatin-tetranor  (cytosol)

7. efflux of 3-S-hydroxy-pravastatin-tetranor into bile
   ATP [cytosol] + H2O [cytosol] + 3'-S-hydroxy-pravastatin-tetranor [cytosol] → ADP [cytosol] + H+ [cytosol] + Pi [cytosol] + 3'-S-hydroxy-pravastatin-tetranor [extracellular]
   Genes: ABCC2 or ABCB11 or ABCG2
   Evidence: PMID 16714062, 17177112

8. exit of 3-S-hydroxy-pravastatin-tetranor into hepatic vein
   3'-S-hydroxy-pravastatin-tetranor [cytosol] ⇌ 3'-S-hydroxy-pravastatin-tetranor [extracellular]
   Evidence: PMID 1680649, 11192473, 9804052, 16714062, 18563955

9. formation of 3-methoxy-acetaminophen in hepatocytes
   SAM + 3-hydroxy-acetaminophen → H+ + SAH + 3-methoxy-acetaminophen  (cytosol)
   Evidence: PMID 6705983, 3936286, 12418493

10. sulphation of 3-methoxy-acetaminophen in hepatocytes
   PAPS + SAH + 3-methoxy-acetaminophen → PAP + SAM + sulphate-conjugate-3-methoxy-acetaminophen  (cytosol)
   Evidence: PMID 1026559, 11215692

11. PAPitr
   PAP [endoplasmic reticulum] ⇌ PAP [cytosol]

12. efflux of sulphate-conjugate-3-methoxy-acetaminophen into hepatic vein
   ATP [cytosol] + H2O [cytosol] + sulphate-conjugate-3-methoxy-acetaminophen [cytosol] → ADP [cytosol] + H+ [cytosol] + Pi [cytosol] + sulphate-conjugate-3-methoxy-acetaminophen [extracellular]
   Evidence: PMID 1026559, 11215692

13. 3MEACMPitr
   3-methoxy-acetaminophen [cytosol] ⇌ 3-methoxy-acetaminophen [endoplasmic reticulum]

14. glucuronidation of 3-methoxy-acetaminophen in hepatocytes, EC 2.4.1.17
   SAH + UDP-glucuronate + 3-methoxy-acetaminophen → SAM + UDP + glucuronide-conjugate of 3-methoxy-acetaminophen  (endoplasmic reticulum)
   Genes: UGT1A6 or UGT1A9 or UGT1A1
   Evidence: PMID 1026559, 11215692

15. GLC3MEACPitr
   glucuronide-conjugate of 3-methoxy-acetaminophen [cytosol] ⇌ glucuronide-conjugate of 3-methoxy-acetaminophen [endoplasmic reticulum]

16. efflux of 3-OH-acetaminophen into hepatic vein
   ATP [cytosol] + H2O [cytosol] + 3-hydroxy-acetaminophen [cytosol] → ADP [cytosol] + H+ [cytosol] + Pi [cytosol] + 3-hydroxy-acetaminophen [extracellular]
   Evidence: PMID 1026559, 11215692

17. oxidation of 3-alpha-iso-pravastatin to 5,6-epoxy-3-alpha-iso-pravastatin in hepatocytes, EC 1.14.13.-
   H+ + NADPH + O2 + 3-alpha-iso-pravastatin → H2O + NADP+ + 5,6-epoxy-3-alpha-iso-pravastatin  (endoplasmic reticulum)
   Genes: CYP3A4
   Evidence: PMID 9929499, 1680649, 9804052, 11192474

18. 56EPPVSitr
   5,6-epoxy-3-alpha-iso-pravastatin [endoplasmic reticulum] ⇌ 5,6-epoxy-3-alpha-iso-pravastatin [cytosol]

19. efflux of 5,6-epoxy-3-alpha-iso-pravastatin into bile
   ATP [cytosol] + H2O [cytosol] + 5,6-epoxy-3-alpha-iso-pravastatin [cytosol] → ADP [cytosol] + H+ [cytosol] + Pi [cytosol] + 5,6-epoxy-3-alpha-iso-pravastatin [extracellular]
   Genes: ABCC2 or ABCB11 or ABCG2
   Evidence: PMID 16714062, 17177112

20. exit of 5,6-epoxy-3-alpha-iso-pravastatin into hepatic vein
   5,6-epoxy-3-alpha-iso-pravastatin [cytosol] ⇌ 5,6-epoxy-3-alpha-iso-pravastatin [extracellular]
   Evidence: PMID 1680649, 11192473, 9804052, 16714062, 18563955

21. exit of 5-hydroxy-fluvastatin-glucuronide into hepatic vein for excretion in urine
   5-hydroxy-fluvastatin-glucuronide [cytosol] ⇌ 5-hydroxy-fluvastatin-glucuronide [extracellular]
   Evidence: PMID 8104114, 11368292

22. conversion of 6-beta-carboxy simvastatin lactone to acid form, EC 3.1.1.2
   H2O + 6'-beta-carboxy-simvastatin-lactone form → H+ + 6'-beta-carboxy-simvastatin-acid form  (cytosol)
   Genes: PON3
   Evidence: PMID 1976071, 9321523

23. efflux of 6-beta-carboxy-simvastatin-acid form into bile
   ATP [cytosol] + H2O [cytosol] + 6'-beta-carboxy-simvastatin-acid form [cytosol] → ADP [cytosol] + H+ [cytosol] + Pi [cytosol] + 6'-beta-carboxy-simvastatin-acid form [extracellular]
   Evidence: PMID 19482594, 16321621, 15497697
   Note: ISBN:9780071769396

24. uptake of 6-beta-hydroxy-lovastatin by hepatocytes
   6'-beta-hydroxy-lovastatin lactone form [extracellular] ⇌ 6'-beta-hydroxy-lovastatin lactone form [cytosol]
   Evidence: PMID 16714062, 19785645

25. conversion of lactone form of 6-beta-hydroxy-lovastatin to acid form, EC 3.1.1.2
   H2O + 6'-beta-hydroxy-lovastatin lactone form → H+ + 6'-beta-hydroxy-lovastatin-acid form  (cytosol)
   Genes: PON3
   Evidence: PMID 7905377

26. acid catalyzed rearrangement of 6-beta-hydroxy-lovastatin-acid form
   6'-beta-hydroxy-lovastatin-acid form → 3'-hydroxy-iso-delta-4',5'-hydroxy acid form of lovastatin  (cytosol)
   Evidence: PMID 7905377

27. release of 3-hydroxy-iso-delta-4,5-hydroxy acid form of lovastatin into bile
   ATP [cytosol] + H2O [cytosol] + 3'-hydroxy-iso-delta-4',5'-hydroxy acid form of lovastatin [cytosol] → ADP [cytosol] + H+ [cytosol] + Pi [cytosol] + 3'-hydroxy-iso-delta-4',5'-hydroxy acid form of lovastatin [extracellular]
   Genes: ABCB1

28. 6HLVSTACIDitr
   6'-beta-hydroxy-lovastatin-acid form [endoplasmic reticulum] ⇌ 6'-beta-hydroxy-lovastatin-acid form [cytosol]

29. 6HLVSTitr
   6'-beta-hydroxy-lovastatin lactone form [endoplasmic reticulum] ⇌ 6'-beta-hydroxy-lovastatin lactone form [cytosol]

30. conversion of 6-beta-hydroxy-methyl simvastatin lactone to acid form, EC 3.1.1.2
   H2O + 6'-beta-hydroxy-methyl-simvastatin-lactone form → H+ + 6'-beta-hydroxy-methyl-simvastatin-acid form  (cytosol)
   Genes: PON3
   Evidence: PMID 1976071, 9321523

31. efflux of 6-beta-hydroxy-methyl-simvastatin-acid into bile
   ATP [cytosol] + H2O [cytosol] + 6'-beta-hydroxy-methyl-simvastatin-acid form [cytosol] → ADP [cytosol] + H+ [cytosol] + Pi [cytosol] + 6'-beta-hydroxy-methyl-simvastatin-acid form [extracellular]
   Evidence: PMID 19482594, 16321621, 15497697
   Note: ISBN:9780071769396

32. uptake of 6-exomethylene-lovastatin by hepatocytes
   6'-exomethylene-lovastatin lactone form [extracellular] ⇌ 6'-exomethylene-lovastatin lactone form [cytosol]
   Evidence: PMID 16714062, 19785645

33. conversion of lactone form of 6-exomethylene-lovastatin to acid form, EC 3.1.1.2
   H2O + 6'-exomethylene-lovastatin lactone form → H+ + 6'-exomethylene-lovastatin-acid form  (cytosol)
   Genes: PON3
   Evidence: PMID 9929499, 15772423, 1929403

34. release of 6-exomethylene-lovastatin-acid form into bile
   ATP [cytosol] + H2O [cytosol] + 6'-exomethylene-lovastatin-acid form [cytosol] → ADP [cytosol] + H+ [cytosol] + Pi [cytosol] + 6'-exomethylene-lovastatin-acid form [extracellular]
   Genes: ABCB1

35. 6MELVACIDitr
   6'-exomethylene-lovastatin-acid form [endoplasmic reticulum] ⇌ 6'-exomethylene-lovastatin-acid form [cytosol]

36. 6MELVSTitr
   6'-exomethylene-lovastatin lactone form [endoplasmic reticulum] ⇌ 6'-exomethylene-lovastatin lactone form [cytosol]

37. exit of 6-hydroxy-fluvastatin-glucuronide into hepatic vein for excretion in urine
   6-hydroxy-fluvastatin-glucuronide [cytosol] ⇌ 6-hydroxy-fluvastatin-glucuronide [extracellular]
   Evidence: PMID 8104114, 11368292

38. efflux of 6-hydroxy-fluvastatin into bile for excretion into faeces
   ATP [cytosol] + H2O [cytosol] + 6-hydroxy-fluvastatin [cytosol] → ADP [cytosol] + H+ [cytosol] + Pi [cytosol] + 6-hydroxy-fluvastatin [extracellular]
   Evidence: PMID 16046661, 16026004, 11368292
   Note: ISBN:9780071769396

39. oxidation of 3-alpha-iso-pravastatin to 7-hydroxy-3-alpha-iso-pravastatin in hepatocytes, EC 1.14.13.-
   H+ + NADPH + O2 + 3-alpha-iso-pravastatin → H2O + NADP+ + 7-hydroxy-3-alpha-iso-pravastatin  (endoplasmic reticulum)
   Genes: CYP3A4
   Evidence: PMID 9929499, 1680649, 9804052, 11192474

40. 7HPVSitr
   7-hydroxy-3-alpha-iso-pravastatin [endoplasmic reticulum] ⇌ 7-hydroxy-3-alpha-iso-pravastatin [cytosol]

41. efflux of 7-hydroxy-3-alpha-iso-pravastatin into bile
   ATP [cytosol] + H2O [cytosol] + 7-hydroxy-3-alpha-iso-pravastatin [cytosol] → ADP [cytosol] + H+ [cytosol] + Pi [cytosol] + 7-hydroxy-3-alpha-iso-pravastatin [extracellular]
   Genes: ABCC2 or ABCB11 or ABCG2
   Evidence: PMID 16714062, 17177112

42. exit of 7-hydroxy-3-alpha-iso-pravastatin into hepatic vein
   7-hydroxy-3-alpha-iso-pravastatin [cytosol] ⇌ 7-hydroxy-3-alpha-iso-pravastatin [extracellular]
   Evidence: PMID 1680649, 11192473, 9804052, 16714062, 18563955

43. uptake of allopurinol by the enterocytes
   H+ [extracellular] + allopurinol [extracellular] → H+ [cytosol] + allopurinol [cytosol]
   Genes: SLC28A3
   Evidence: PMID 17655371

44. oxidation of allopurinol to oxypurinol in hepatocytes, EC 1.17.3.2, 1.2.3.1
   H2O + O2 + allopurinol → H2O2 + oxypurinol  (cytosol)
   Genes: AOX1 or XDH
   Evidence: PMID 17655371

45. conjugation of oxypurinol to oxypurinol-1-riboside
   oxypurinol + udp-ribose → H+ + UDP + oxypurinol-1-riboside  (cytosol)
   Evidence: PMID 17655371
   Note: ISBN:9780748760114

46. release of oxypurinol-1-riboside into hepatic vein
   oxypurinol-1-riboside [cytosol] ⇌ oxypurinol-1-riboside [extracellular]
   Evidence: PMID 17655371

47. conjugation of oxypurinol to oxypurinol-7-riboside
   oxypurinol + udp-ribose → H+ + UDP + oxypurinol-7-riboside  (cytosol)
   Evidence: PMID 17655371
   Note: ISBN:9780748760114

48. release of oxypurinol-7-riboside into hepatic vein
   oxypurinol-7-riboside [cytosol] ⇌ oxypurinol-7-riboside [extracellular]
   Evidence: PMID 17655371

49. uptake of oxypurinol by hepatocytes
   oxypurinol [extracellular] ⇌ oxypurinol [cytosol]
   Genes: SLC22A7
   Evidence: PMID 17655371

50. release of oxypurinol into portal blood
   H+ [cytosol] + oxypurinol [cytosol] ⇌ H+ [extracellular] + oxypurinol [extracellular]
   Evidence: PMID 17655371

51. uptake of allopurinol by the hepatocytes
   allopurinol [extracellular] ⇌ allopurinol [cytosol]
   Genes: SLC22A7
   Evidence: PMID 17655371

52. uptake of allopurinol by the enterocytes
   Na+ [extracellular] + allopurinol [extracellular] → Na+ [cytosol] + allopurinol [cytosol]
   Genes: SLC28A2 or SLC28A1 or SLC28A3
   Evidence: PMID 14625347, 17722647

53. efflux of AM1Ac-cyclosporine into hepatic vein
   AM1Ac (cyclosporine) [cytosol] ⇌ AM1Ac (cyclosporine) [extracellular]
   Evidence: PMID 1788988, 8361996, 8595701, 3276417
   Note: https://link.springer.com/chapter/10.1007/978-1-4419-0840-7_2

54. efflux of AM1c-glucuronide into bile
   ATP [cytosol] + H2O [cytosol] + AM1c-glucuronide (cyclosporine) [cytosol] → ADP [cytosol] + H+ [cytosol] + Pi [cytosol] + AM1c-glucuronide (cyclosporine) [extracellular]
   Evidence: PMID 8361996, 8595701, 3276417, 1788988
   Note: https://link.springer.com/chapter/10.1007/978-1-4419-0840-7_2

55. release of S-carboxy ibuprofen glucuronide into hepatic vein
   S-carboxy ibuprofen glucuronide [cytosol] ⇌ S-carboxy ibuprofen glucuronide [extracellular]
   Evidence: PMID 9515184

56. de-lactonization of cerivastatin-M31 to cerivastatin-M23 in hepatocytes
   H+ + H2O + SAH + cerivastatin-M31 → SAM + cerivastatin-M23  (cytosol)
   Evidence: PMID 9172950, 11950779, 15801541

57. efflux of cerivastatin-M23 into bile
   ATP [cytosol] + H2O [cytosol] + cerivastatin-M23 [cytosol] → ADP [cytosol] + H+ [cytosol] + Pi [cytosol] + cerivastatin-M23 [extracellular]
   Genes: ABCG2
   Note: https://link.springer.com/chapter/10.1007/978-1-4419-0840-7_2

58. exit of cerivastatin-M23 into hepatic vein
   cerivastatin-M23 [cytosol] ⇌ cerivastatin-M23 [extracellular]
   Evidence: PMID 10976657

59. exit of deoxy-fluvastatin-dinor into hepatic vein for excretion in urine
   deoxy-fluvastatin-dinor [cytosol] ⇌ deoxy-fluvastatin-dinor [extracellular]
   Evidence: PMID 8104114, 11368292

60. efflux of N-desisopropyl-fluvastatin into bile for excretion into faeces
   ATP [cytosol] + H2O [cytosol] + N-desisopropyl-fluvastatin [cytosol] → ADP [cytosol] + H+ [cytosol] + Pi [cytosol] + N-desisopropyl-fluvastatin [extracellular]
   Evidence: PMID 16046661, 16026004, 11368292
   Note: ISBN:9780071769396

61. efflux of 31-O-Desmethyl,19-Hydroxy,37, 39-Epoxy-tacrolimus into bile
   ATP [cytosol] + H2O [cytosol] + 31-O-Desmethyl,19-Hydroxy,37, 39-Epoxy-tacrolimus [cytosol] → ADP [cytosol] + H+ [cytosol] + Pi [cytosol] + 31-O-Desmethyl,19-Hydroxy,37, 39-Epoxy-tacrolimus [extracellular]
   Evidence: PMID 10348790, 17965516, 12190331, 7534100

62. exit of 31-O-Desmethyl,19-Hydroxy,37, 39-Epoxy-tacrolimus into hepatic vein
   31-O-Desmethyl,19-Hydroxy,37, 39-Epoxy-tacrolimus [cytosol] → 31-O-Desmethyl,19-Hydroxy,37, 39-Epoxy-tacrolimus [extracellular]
   Evidence: PMID 10348790, 17965516, 12190331, 7534100

63. exit of des-isopropyl-dihydro-fluvastatin-tetranor-glucuronide into hepatic vein for excretion in urine
   des-isopropyl-dihydro-fluvastatin-tetranor-glucuronide [cytosol] ⇌ des-isopropyl-dihydro-fluvastatin-tetranor-glucuronide [extracellular]
   Evidence: PMID 8104114, 11368292

64. exit of des-isopropyl-dihydro-fluvastatin-tetranor into hepatic vein for excretion in urine
   des-isopropyl-dihydro-fluvastatin-tetranor [cytosol] ⇌ des-isopropyl-dihydro-fluvastatin-tetranor [extracellular]
   Evidence: PMID 8104114, 11368292

65. efflux of glucuronide-conjugate of 3-methoxy-acetaminophen into hepatic vein
   ATP [cytosol] + H2O [cytosol] + glucuronide-conjugate of 3-methoxy-acetaminophen [cytosol] → ADP [cytosol] + H+ [cytosol] + Pi [cytosol] + glucuronide-conjugate of 3-methoxy-acetaminophen [extracellular]
   Evidence: PMID 1026559, 11215692

66. efflux of glucuronide-thiomethyl-acetaminophen conjugate into hepatic vein
   ATP [cytosol] + H2O [cytosol] + glucuronide-thiomethyl-acetaminophen conjugate [cytosol] → ADP [cytosol] + H+ [cytosol] + Pi [cytosol] + glucuronide-thiomethyl-acetaminophen conjugate [extracellular]
   Evidence: PMID 1026559, 11215692

67. uptake of ibuprofen-R into hepatocytes
   urate [cytosol] + ibuprofen-R [extracellular] ⇌ urate [extracellular] + ibuprofen-R [cytosol]
   Evidence: PMID 9918568, 21389119, 10462545, 18309312, 12883891

68. uptake of ibuprofen-S into hepatocytes
   urate [cytosol] + ibuprofen-S [extracellular] ⇌ urate [extracellular] + ibuprofen-S [cytosol]
   Evidence: PMID 9918568, 21389119, 10462545, 18309312, 12883891

69. biliary excretion of ibuprofen from hepatocytes
   ATP [cytosol] + H2O [cytosol] + ibuprofen-S [cytosol] → ADP [cytosol] + H+ [cytosol] + Pi [cytosol] + ibuprofen-S [extracellular]
   Evidence: PMID 20032540

70. passive diffusion of ibuprofen_S
   ibuprofen-S [extracellular] ⇌ ibuprofen-S [cytosol]
   Evidence: PMID 20726987

71. IBUP_Sitr
   ibuprofen-S [cytosol] ⇌ ibuprofen-S [endoplasmic reticulum]

72. glucuronidation of ibuprofen in hepatocytes, EC 2.4.1.17
   UDP-glucuronate + ibuprofen-S → UDP + ibuprofen acyl glucuronide  (endoplasmic reticulum)
   Genes: UGT2B7 or UGT1A9 or UGT1A3
   Evidence: PMID 21862693, 11154740, 10836148, 20926620

73. IBUPGLUCitr
   ibuprofen acyl glucuronide [endoplasmic reticulum] ⇌ ibuprofen acyl glucuronide [cytosol]

74. uptake of ibuprofen acyl glucuronide into hepatocytes
   ibuprofen acyl glucuronide [extracellular] ⇌ ibuprofen acyl glucuronide [cytosol]

75. release of iboprofen acyl glucuronides into the portal blood
   ATP [cytosol] + H2O [cytosol] + ibuprofen acyl glucuronide [cytosol] → ADP [cytosol] + H+ [cytosol] + Pi [cytosol] + ibuprofen acyl glucuronide [extracellular]
   Evidence: PMID 19889793

76. oxidation of S-ibuprofen to 1-hydroxy ibuprofen, EC 1.14.13.-
   H+ + NADPH + O2 + ibuprofen-S → H2O + NADP+ + 1-hydroxy S-ibuprofen  (endoplasmic reticulum)
   Genes: CYP2C9
   Evidence: PMID 12296989

77. glucuronidation of 1-hydroxy ibuprofen, EC 2.4.1.17
   UDP-glucuronate + 1-hydroxy S-ibuprofen → UDP + 1-hydroxy S-ibuprofen-glucuronide  (endoplasmic reticulum)
   Genes: UGT2B7 or UGT1A9 or UGT1A3
   Evidence: PMID 9515184

78. 1HIBUPGLUitr
   1-hydroxy S-ibuprofen-glucuronide [endoplasmic reticulum] ⇌ 1-hydroxy S-ibuprofen-glucuronide [cytosol]

79. release of 1-hydroxy S-ibuprofen-glucuronide into hepatic vein
   1-hydroxy S-ibuprofen-glucuronide [cytosol] ⇌ 1-hydroxy S-ibuprofen-glucuronide [extracellular]
   Evidence: PMID 9515184

80. 1HIBUP_Sitr
   1-hydroxy S-ibuprofen [endoplasmic reticulum] ⇌ 1-hydroxy S-ibuprofen [cytosol]

81. release of 1-hydroxy-ibuprofen into hepatic vein
   1-hydroxy S-ibuprofen [cytosol] ⇌ 1-hydroxy S-ibuprofen [extracellular]
   Evidence: PMID 9515184

82. oxidation of S-ibuprofen to 2-hydroxy-ibuprofen in heaptocytes, EC 1.14.13.-, 1.14.14.1
   H+ + NADPH + O2 + ibuprofen-S → H2O + NADP+ + 2-hydroxy-S-ibuprofen  (endoplasmic reticulum)
   Genes: CYP2C9 or CYP2C8 or CYP3A4 or CYP2C19
   Evidence: PMID 9296349, 12296989, 18787056

83. glucuronidation of S-2-hydroxy ibuprofen, EC 2.4.1.17
   UDP-glucuronate + 2-hydroxy-S-ibuprofen → UDP + 2-hydroxy S-ibuprofen-glucuronide  (endoplasmic reticulum)
   Genes: UGT2B7 or UGT1A9 or UGT1A3
   Evidence: PMID 9515184

84. 2HIBUPGLUC_Sitr
   2-hydroxy S-ibuprofen-glucuronide [endoplasmic reticulum] ⇌ 2-hydroxy S-ibuprofen-glucuronide [cytosol]

85. release of 2-hydroxy S-ibuprofen-glucuronide into hepatic vein
   2-hydroxy S-ibuprofen-glucuronide [cytosol] ⇌ 2-hydroxy S-ibuprofen-glucuronide [extracellular]
   Evidence: PMID 9515184

86. 2HIBUP_Sitr
   2-hydroxy-S-ibuprofen [endoplasmic reticulum] ⇌ 2-hydroxy-S-ibuprofen [cytosol]

87. release of S-2-hydroxy-ibuprofen into hepatic vein
   2-hydroxy-S-ibuprofen [cytosol] ⇌ 2-hydroxy-S-ibuprofen [extracellular]
   Evidence: PMID 9515184

88. oxidation of S-ibuprofen to 3-hydroxy-ibuprofen in heaptocytes, EC 1.14.13.-, 1.14.14.1
   H+ + NADPH + O2 + ibuprofen-S → H2O + NADP+ + 3-hydroxy S-ibuprofen  (endoplasmic reticulum)
   Genes: CYP2C9 or CYP2C8 or CYP3A4 or CYP2C19
   Evidence: PMID 9296349, 18787056

89. glucuronidation of S-3-hydroxy ibuprofen, EC 2.4.1.17
   UDP-glucuronate + 3-hydroxy S-ibuprofen → UDP + 3-hydroxy S-ibuprofen-glucuronide  (endoplasmic reticulum)
   Genes: UGT2B7 or UGT1A9 or UGT1A3
   Evidence: PMID 9515184

90. 3HIBUPGLUC_Sitr
   3-hydroxy S-ibuprofen-glucuronide [endoplasmic reticulum] ⇌ 3-hydroxy S-ibuprofen-glucuronide [cytosol]

91. release of 3-hydroxy S-ibuprofen-glucuronide into hepatic vein
   3-hydroxy S-ibuprofen-glucuronide [cytosol] ⇌ 3-hydroxy S-ibuprofen-glucuronide [extracellular]
   Evidence: PMID 9515184

92. 3HIBUP_Sitr
   3-hydroxy S-ibuprofen [endoplasmic reticulum] ⇌ 3-hydroxy S-ibuprofen [cytosol]

93. release of S-3-hydroxy-ibuprofen into hepatic vein
   3-hydroxy S-ibuprofen [cytosol] ⇌ 3-hydroxy S-ibuprofen [extracellular]
   Evidence: PMID 9515184

94. oxidation of S-3-hydroxy ibuprofen to S-carboxy ibuprofen, EC 1.14.13.-
   O2 + 3-hydroxy S-ibuprofen → H+ + H2O + S-carboxy ibuprofen  (cytosol)
   Genes: CYP2C9
   Evidence: PMID 9515184, 12296989, 9296349

95. release of S-carboxy ibuprofen into hepatic vein
   S-carboxy ibuprofen [cytosol] ⇌ S-carboxy ibuprofen [extracellular]
   Evidence: PMID 9515184

96. CARIBUP_Sitr
   S-carboxy ibuprofen [cytosol] ⇌ S-carboxy ibuprofen [endoplasmic reticulum]

97. glucuronidation of S-carboxy ibuprofen, EC 2.4.1.17
   UDP-glucuronate + S-carboxy ibuprofen → UDP + S-carboxy ibuprofen glucuronide  (endoplasmic reticulum)
   Genes: UGT2B7 or UGT1A9 or UGT1A3
   Evidence: PMID 9515184

98. CARIBUPGLU_Sitr
   S-carboxy ibuprofen glucuronide [cytosol] ⇌ S-carboxy ibuprofen glucuronide [endoplasmic reticulum]

99. thioesterification of ibuprofen_R in hepatocytes, EC 6.2.1.3
   ATP + CoA + ibuprofen-R → AMP + PPi + ibuprofen-CoA-R form  (cytosol)
   Genes: ACSL1
   Evidence: PMID 10725307, 1859831, 8381432, 18988084

100. chiral conversion of R to S form of iburpofen in hepatocytes, EC 5.1.99.4
   ibuprofen-CoA-R form ⇌ ibuprofen-CoA-S form  (cytosol)
   Genes: AMACR
   Evidence: PMID 8381432, 19949916

101. hydrolysis of ibuprofen-CoA in hepatocytes, EC 3.1.2.2, 3.1.2.27, 3.1.2.-
   H2O + ibuprofen-CoA-S form → CoA + H+ + ibuprofen-S  (cytosol)
   Genes: ACOT8 or ACOT2 or ACOT11 or ACOT4
   Evidence: PMID 9299485

102. taurine conjugation of S-ibuprofen
   taurine + ibuprofen-CoA-S form → CoA + H+ + taurine conjugate of S-ibuprofen  (cytosol)

103. release of taurine conjugate of S-ibuprofen into hepatic vein
   taurine conjugate of S-ibuprofen [cytosol] ⇌ taurine conjugate of S-ibuprofen [extracellular]
   Evidence: PMID 9515184

104. passive diffusion of ibuprofen_R
   ibuprofen-R [extracellular] ⇌ ibuprofen-R [cytosol]
   Evidence: PMID 20726987

105. IBUP_Ritr
   ibuprofen-R [cytosol] ⇌ ibuprofen-R [endoplasmic reticulum]

106. oxidation of R-ibuprofen to 2-hydroxy-ibuprofen in heaptocytes, EC 1.14.13.-, 1.14.14.1
   H+ + NADPH + O2 + ibuprofen-R → H2O + NADP+ + 2-hydroxy-R-ibuprofen  (endoplasmic reticulum)
   Genes: CYP2C9 or CYP2C8 or CYP3A4 or CYP2C19
   Evidence: PMID 9296349, 18787056

107. 2HIBUP_Ritr
   2-hydroxy-R-ibuprofen [endoplasmic reticulum] ⇌ 2-hydroxy-R-ibuprofen [cytosol]

108. release of R-2-hydroxy-ibuprofen into hepatic vein
   2-hydroxy-R-ibuprofen [cytosol] ⇌ 2-hydroxy-R-ibuprofen [extracellular]
   Evidence: PMID 9515184

109. oxidation of R-ibuprofen to 3-hydroxy-ibuprofen in heaptocytes, EC 1.14.13.-, 1.14.14.1
   H+ + NADPH + O2 + ibuprofen-R → H2O + NADP+ + 3-hydroxy R-ibuprofen  (endoplasmic reticulum)
   Genes: CYP2C9 or CYP2C8 or CYP3A4 or CYP2C19
   Evidence: PMID 9296349, 18787056

110. 3HIBUP_Ritr
   3-hydroxy R-ibuprofen [endoplasmic reticulum] ⇌ 3-hydroxy R-ibuprofen [cytosol]

111. release of R-3-hydroxy-ibuprofen into hepatic vein
   3-hydroxy R-ibuprofen [cytosol] ⇌ 3-hydroxy R-ibuprofen [extracellular]
   Evidence: PMID 9515184

112. oxidation of R-3-hydroxy ibuprofen to R-carboxy ibuprofen, EC 1.14.13.-
   O2 + 3-hydroxy R-ibuprofen → H+ + H2O + R-carboxy ibuprofen  (cytosol)
   Genes: CYP2C9
   Evidence: PMID 9515184, 12296989, 9296349

113. release of R-carboxy ibuprofen into hepatic vein
   R-carboxy ibuprofen [cytosol] ⇌ R-carboxy ibuprofen [extracellular]
   Evidence: PMID 9515184

114. uptake of Losartan-E3174 into hepatocytes via diffusion
   Losartan-E3174/ losartan-M6 [extracellular] ⇌ Losartan-E3174/ losartan-M6 [cytosol]
   Evidence: PMID 16029066

115. uptake of Losartan-E3174 into hepatocytes
   chloride [cytosol] + Losartan-E3174/ losartan-M6 [extracellular] ⇌ chloride [extracellular] + Losartan-E3174/ losartan-M6 [cytosol]
   Evidence: PMID 12024214

116. uptake of Losartan-N2-glucuronide / Losartan-M7 into hepatocytes
   chloride [cytosol] + Losartan-N2-glucuronide / Losartan-M7 [extracellular] ⇌ chloride [extracellular] + Losartan-N2-glucuronide / Losartan-M7 [cytosol]
   Evidence: PMID 12024214

117. uptake of losartan via antiport into enterocytes
   chloride [cytosol] + Losartan [extracellular] ⇌ chloride [extracellular] + Losartan [cytosol]
   Evidence: PMID 12024214

118. efflux of Torasemide-M1 into hepatic vein
   chloride [extracellular] + Torasemide-M1 [cytosol] ⇌ chloride [cytosol] + Torasemide-M1 [extracellular]
   Evidence: PMID 9474471
   Note: https://link.springer.com/chapter/10.1007/978-1-4419-0840-7_2

119. efflux of Torasemide-M3 into hepatic vein
   chloride [extracellular] + Torasemide-M3 [cytosol] ⇌ chloride [cytosol] + Torasemide-M3 [extracellular]
   Evidence: PMID 9474471
   Note: https://link.springer.com/chapter/10.1007/978-1-4419-0840-7_2

120. efflux of Torasemide-M5 into hepatic vein
   chloride [extracellular] + Torasemide-M5 [cytosol] ⇌ chloride [cytosol] + Torasemide-M5 [extracellular]
   Evidence: PMID 9474471
   Note: https://link.springer.com/chapter/10.1007/978-1-4419-0840-7_2

121. efflux of Torasemide into hepatic vein
   chloride [extracellular] + Torasemide [cytosol] ⇌ chloride [cytosol] + Torasemide [extracellular]
   Evidence: PMID 9474471
   Note: https://link.springer.com/chapter/10.1007/978-1-4419-0840-7_2

122. uptake of torasemide into enterocytes via antiport
   HCO3- [cytosol] + Torasemide [extracellular] ⇌ HCO3- [extracellular] + Torasemide [cytosol]
   Note: https://link.springer.com/chapter/10.1007/978-1-4419-0840-7_2

123. uptake of 2-hydroxy-atorvastatin-acid into hepatocytes
   HCO3- [cytosol] + 2-hydroxy-atorvastatin-acid / ortho-hydroxy-atorvastatin acid [extracellular] ⇌ HCO3- [extracellular] + 2-hydroxy-atorvastatin-acid / ortho-hydroxy-atorvastatin acid [cytosol]
   Genes: SLCO1B1 or SLCO2B1
   Note: https://link.springer.com/chapter/10.1007/978-1-4419-0840-7_2

124. uptake of 2-hydroxy-atorvastatin-lactone into hepatocytes
   HCO3- [cytosol] + 2-hydroxy-atorvastatin-lactone / ortho-hydroxy-atorvastatin lactone [extracellular] ⇌ HCO3- [extracellular] + 2-hydroxy-atorvastatin-lactone / ortho-hydroxy-atorvastatin lactone [cytosol]
   Genes: SLCO1B1 or SLCO2B1
   Note: https://link.springer.com/chapter/10.1007/978-1-4419-0840-7_2

125. uptake of 3-alpha-5-beta-dihydroxy pravastatin by hepatocytes
   HCO3- [cytosol] + 3'-alpha,5'beta-dihydroxy-pravastatin / 3'-alpha5'beta6'beta-trihydroxy pravastatin [extracellular] ⇌ HCO3- [extracellular] + 3'-alpha,5'beta-dihydroxy-pravastatin / 3'-alpha5'beta6'beta-trihydroxy pravastatin [cytosol]
   Genes: SLCO1B1 or SLCO2B1
   Evidence: PMID 17177112

126. uptake of 3-hydroxy pravastatin by hepatocytes
   HCO3- [cytosol] + 3'-S-hydroxy-pravastatin [extracellular] ⇌ HCO3- [extracellular] + 3'-S-hydroxy-pravastatin [cytosol]
   Genes: SLCO1B1 or SLCO2B1
   Evidence: PMID 17177112

127. uptake of 3-alpha-iso-pravastatin by hepatocytes
   HCO3- [cytosol] + 3-alpha-iso-pravastatin [extracellular] ⇌ HCO3- [extracellular] + 3-alpha-iso-pravastatin [cytosol]
   Genes: SLCO1B1 or SLCO2B1
   Evidence: PMID 17177112

128. uptake of 4-hydroxy-atorvastatin-acid into hepatocytes
   HCO3- [cytosol] + 4-hydroxy-atorvastatin-acid / para-hydroxy-atorvastatin acid [extracellular] ⇌ HCO3- [extracellular] + 4-hydroxy-atorvastatin-acid / para-hydroxy-atorvastatin acid [cytosol]
   Genes: SLCO1B1 or SLCO2B1
   Note: https://link.springer.com/chapter/10.1007/978-1-4419-0840-7_2

129. uptake of 4-hydroxy-atorvastatin-lactone into hepatocytes
   HCO3- [cytosol] + 4-hydroxy-atorvastatin-lactone / para-hydroxy-atorvastatin lactone [extracellular] ⇌ HCO3- [extracellular] + 4-hydroxy-atorvastatin-lactone / para-hydroxy-atorvastatin lactone [cytosol]
   Genes: SLCO1B1 or SLCO2B1
   Note: https://link.springer.com/chapter/10.1007/978-1-4419-0840-7_2

130. uptake of 6-epi-pravastatin by hepatocytes
   HCO3- [cytosol] + 6-epipravastatin [extracellular] ⇌ HCO3- [extracellular] + 6-epipravastatin [cytosol]
   Genes: SLCO1B1 or SLCO2B1
   Evidence: PMID 17177112

131. uptake of atorvastatin by enterocytes
   HCO3- [cytosol] + atorvastatin-acid [extracellular] ⇌ HCO3- [extracellular] + atorvastatin-acid [cytosol]
   Genes: SLCO2B1
   Note: https://link.springer.com/chapter/10.1007/978-1-4419-0840-7_2

132. uptake of atorvastatin-lactone into hepatocytes
   HCO3- [cytosol] + atorvastatin-lactone [extracellular] ⇌ HCO3- [extracellular] + atorvastatin-lactone [cytosol]
   Genes: SLCO1B1 or SLCO2B1
   Note: https://link.springer.com/chapter/10.1007/978-1-4419-0840-7_2

133. cerivastatin uptake by hepatocytes
   HCO3- [cytosol] + cerivastatin [extracellular] ⇌ HCO3- [extracellular] + cerivastatin [cytosol]
   Genes: SLCO1B1
   Note: https://link.springer.com/chapter/10.1007/978-1-4419-0840-7_2

134. uptake of fluvastatin by enterocytes
   HCO3- [cytosol] + fluvastatin [extracellular] ⇌ HCO3- [extracellular] + fluvastatin [cytosol]
   Genes: SLCO2B1
   Note: https://link.springer.com/chapter/10.1007/978-1-4419-0840-7_2

135. uptake of pitavastatin by enterocytes
   HCO3- [cytosol] + pitavastatin [extracellular] ⇌ HCO3- [extracellular] + pitavastatin [cytosol]
   Genes: SLCO1A2 or SLCO2B1
   Note: https://link.springer.com/chapter/10.1007/978-1-4419-0840-7_2

136. uptake of pravastatin by enterocytes
   HCO3- [cytosol] + pravastatin [extracellular] ⇌ HCO3- [extracellular] + pravastatin [cytosol]
   Genes: SLCO2B1
   Evidence: PMID 12724351
   Note: https://link.springer.com/chapter/10.1007/978-1-4419-0840-7_2

137. uptake of rosuvastatin by enterocytes
   HCO3- [cytosol] + rosuvastatin [extracellular] ⇌ HCO3- [extracellular] + rosuvastatin [cytosol]
   Genes: SLCO1A2 or SLCO2B1
   Note: https://link.springer.com/chapter/10.1007/978-1-4419-0840-7_2

138. uptake of simvastatin by hepatocytes
   HCO3- [cytosol] + simvastatin lactone form [extracellular] ⇌ HCO3- [extracellular] + simvastatin lactone form [cytosol]
   Genes: SLCO1B1
   Evidence: PMID 21245207, 19785645, 21942630
   Note: https://link.springer.com/chapter/10.1007/978-1-4419-0840-7_2

139. efflux of simvastatin by P-gp from the enterocytes into lumen, EC 3.6.3.44
   ATP [cytosol] + H2O [cytosol] + simvastatin lactone form [cytosol] → ADP [cytosol] + H+ [cytosol] + Pi [cytosol] + simvastatin lactone form [extracellular]
   Genes: ABCB1
   Evidence: PMID 15616150

140. uptake of simvastatin by enterocytes
   simvastatin lactone form [extracellular] ⇌ simvastatin lactone form [cytosol]
   Evidence: PMID 16714062

141. conversion of simvastatin pro-drug to active form, EC 3.1.1.2
   H2O + simvastatin lactone form → H+ + simvastatin dihydroxy acid form  (cytosol)
   Genes: PON3
   Evidence: PMID 1976071, 9321523, 1971563, 11950779